Histidine metabolism in endosymbiont of Bathymodiolus septemdierum str Myojin knoll Myojin Knoll
Subsystem of EMBL GEMs endosymbiont of Bathymodiolus septemdierum str Myojin knoll Myojin Knoll, a genome-scale metabolic model of endosymbiont of Bathymodiolus septemdierum str Myojin knoll Myojin Knoll. It holds 10 reactions and 10 genes.
The model file names no subsystems; reactions are grouped by the subsystem or pathway that their identifiers have in BiGG, VMH, KEGG or MetaCyc, so a group may be only a fragment of its pathway.

- ATP + Alpha-D-Ribose 5-phosphate ⇌ AMP + H+ + 5-Phospho-alpha-D-ribose 1-diphosphate in the cytosol. Phosphoribosylpyrophosphate synthetase (EC 2.7.6.1), encoded by WP_066045468.1.
- ATP + 5-Phospho-alpha-D-ribose 1-diphosphate → Diphosphate + 1-(5-Phosphoribosyl)-ATP in the cytosol. ATP phosphoribosyltransferase (EC 2.4.2.17), encoded by WP_066044404.1.
- H2O + 1-(5-Phosphoribosyl)-ATP → H+ + Diphosphate + 1-(5-Phosphoribosyl)-AMP in the cytosol. Phosphoribosyl-ATP pyrophosphatase (EC 3.6.1.31), encoded by WP_066043347.1.
- H2O + 1-(5-Phosphoribosyl)-AMP → 1-(5-Phosphoribosyl)-5-[(5-phosphoribosylamino)methylideneamino]imidazole-4-carboxamide in the cytosol. Phosphoribosyl-AMP cyclohydrolase (EC 3.5.4.19), encoded by WP_066043349.1.
- 1-(5-Phosphoribosyl)-5-[(5-phosphoribosylamino)methylideneamino]imidazole-4-carboxamide ⇌ 5-[(5-phospho-1-deoxyribulos-1-ylamino)methylideneamino]-1-(5-phosphoribosyl)imidazole-4-carboxamide in the cytosol. 1-(5-phosphoribosyl)-5-[(5-phosphoribosylamino)methylideneamino)imidazole-4-carboxamide isomerase (EC 5.3.1.16), encoded by WP_066045708.1.
- L-Glutamine + 5-[(5-phospho-1-deoxyribulos-1-ylamino)methylideneamino]-1-(5-phosphoribosyl)imidazole-4-carboxamide → 5-Amino-1-(5-Phospho-D-ribosyl)imidazole-4-carboxamide + D-erythro-1-(Imidazol-4-yl)glycerol 3-phosphate + L-Glutamate + H+ in the cytosol. Imidazole-glycerol-3-phosphate synthase (EC 4.1.3.-), encoded by WP_066042320.1 and WP_066042733.1.
- D-erythro-1-(Imidazol-4-yl)glycerol 3-phosphate → H2O + 3-(Imidazol-4-yl)-2-oxopropyl phosphate in the cytosol. Imidazoleglycerol-phosphate dehydratase (EC 4.2.1.19), encoded by WP_066045976.1.
- L-Glutamate + 3-(Imidazol-4-yl)-2-oxopropyl phosphate → 2-Oxoglutarate + L-Histidinol phosphate in the cytosol. Histidinol-phosphate transaminase (EC 2.6.1.9), encoded by WP_066042703.1.
- H2O + L-Histidinol phosphate → L-Histidinol + Phosphate in the cytosol. Histidinol-phosphatase (EC 3.1.3.15), no gene assigned.
- H2O + L-Histidinol + 2 Nicotinamide adenine dinucleotide → 3 H+ + L-Histidine + 2 Nicotinamide adenine dinucleotide - reduced in the cytosol. Histidinol dehydrogenase (EC 1.1.1.23), encoded by WP_066044401.1.

Genes: WP_066044404.1, WP_066044401.1, WP_066042703.1, WP_066042320.1, WP_066042733.1, WP_066045976.1, WP_066043349.1, WP_066043347.1, WP_066045708.1, WP_066045468.1